One subsystem of Path2Models BMID000000141445, a genome-scale metabolic model of Rhodobacter sphaeroides (strain ATCC 17029 / ATH 2.4.9): 24 reactions and 29 genes.
The model assigns no subsystems; reactions are grouped by the KEGG pathway of their KEGG reaction, so a group may be only a fragment of its pathway. Arrows are two-way because the pipeline did not curate directions.

reaction | equation | compartment | EC | gene rule | PMID
R03898 | H2O + citraconate(2-) <=> D-erythro-3-methylmalate(2-) | intracellular | 4.2.1.35 | Rsph17029_2521 or Rsph17029_2523 | -
(2R,3S)-3-methylmalate:NAD+ oxidoreductase | NADH(2-) + CO(2) + 2-oxobutanoate <=> D-erythro-3-methylmalate(2-) + NAD(+) | intracellular | 1.1.1.85, 1.1.1.n5 | Rsph17029_2518 | -
3-Isopropylmalate:NAD+ oxidoreductase | H(+) + NADH(2-) + (2S)-2-isopropyl-3-oxosuccinate(2-) <=> NAD(+) + (2R,3S)-3-isopropylmalate(2-) | intracellular | 1.1.1.85 | Rsph17029_2518 or MetaCyc_GHC8_2558_MONOMER | -
3-Isopropylmalate hydro-lyase | (2R,3S)-3-isopropylmalate(2-) <=> 2-isopropylmaleate(2-) + H2O | intracellular | 4.2.1.33 | Rsph17029_2521 or Rsph17029_2523 or MetaCyc_GHC8_2561_MONOMER or MetaCyc_GHC8_2563_MONOMER | -
2-Isopropylmalate hydro-lyase | (2S)-2-isopropylmalate(2-) <=> 2-isopropylmaleate(2-) + H2O | intracellular | 4.2.1.33 | Rsph17029_2521 or Rsph17029_2523 or MetaCyc_GHC8_2561_MONOMER or MetaCyc_GHC8_2563_MONOMER | -
L-leucine:NAD+ oxidoreductase (deaminating) | H(+) + NADH(2-) + NH4(+) + 4-methyl-2-oxopentanoate <=> L-leucine zwitterion + H2O + NAD(+) | intracellular | 1.4.1.9 | Rsph17029_0891 or Rsph17029_2801 or Rsph17029_2876 | -
L-Leucine:2-oxoglutarate aminotransferase | 4-methyl-2-oxopentanoate + L-glutamate <=> L-leucine zwitterion + 2-oxoglutarate | intracellular | 2.6.1.42, 2.6.1.6, 2.6.1.67 | Rsph17029_0891 or Rsph17029_2801 or Rsph17029_2876 or MetaCyc_GHC8_2919_MONOMER or MetaCyc_GHC8_2844_MONOMER | -
L-Valine:2-oxoglutarate aminotransferase | 3-methyl-2-oxobutanoate + L-glutamate <=> L-valine zwitterion + 2-oxoglutarate | intracellular | 2.6.1.42, 2.6.1.6 | Rsph17029_0891 or Rsph17029_2801 or Rsph17029_2876 or MetaCyc_GHC8_2919_MONOMER or MetaCyc_GHC8_2844_MONOMER | -
L-Isoleucine:2-oxoglutarate aminotransferase | 2-oxoglutarate + L-isoleucine zwitterion <=> (S)-3-methyl-2-oxovalerate + L-glutamate | intracellular | 2.6.1.42, 2.6.1.67 | Rsph17029_0891 or Rsph17029_2801 or Rsph17029_2876 or MetaCyc_GHC8_2919_MONOMER or MetaCyc_GHC8_2844_MONOMER | -
(R)-2,3-Dihydroxy-3-methylpentanoate hydro-lyase | H2O + (S)-3-methyl-2-oxovalerate <=> (2R,3R)-2,3-dihydroxy-3-methylpentanoate | intracellular | 4.2.1.9 | Rsph17029_1810 or Rsph17029_3617 or Rsph17029_3801 or MetaCyc_GHC8_3678_MONOMER or MetaCyc_GHC8_3868_MONOMER or MetaCyc_GHC8_1840_MONOMER | -
(R)-2,3-Dihydroxy-3-methylpentanoate:NADP+ oxidoreductase (isomerizing) | H(+) + (R)-3-hydroxy-3-methyl-2-oxopentanoate + NADPH <=> (2R,3R)-2,3-dihydroxy-3-methylpentanoate + NADP(+) | intracellular | 1.1.1.86 | Rsph17029_0514 | -
(R)-2,3-Dihydroxy-3-methylbutanoate:NADP+ oxidoreductase (isomerizing) | H(+) + 3-hydroxy-3-methyl-2-oxobutanoate + NADPH <=> NADP(+) + 2,3-dihydroxy-3-methylbutanoate | intracellular | 1.1.1.86 | Rsph17029_0514 | -
2,3-Dihydroxy-3-methylbutanoate hydro-lyase | 2,3-dihydroxy-3-methylbutanoate <=> H2O + 3-methyl-2-oxobutanoate | intracellular | 4.2.1.9 | Rsph17029_1810 or Rsph17029_3617 or Rsph17029_3801 or MetaCyc_GHC8_3678_MONOMER or MetaCyc_GHC8_3868_MONOMER or MetaCyc_GHC8_1840_MONOMER | -
acetyl-CoA:3-methyl-2-oxobutanoate C-acetyltransferase (thioester-hydrolysing, carboxymethyl-forming) | H2O + acetyl-CoA(4-) + 3-methyl-2-oxobutanoate <=> H(+) + CoA + (2S)-2-isopropylmalate(2-) | intracellular | 2.3.3.13, 4.1.3.12 | Rsph17029_1005 or Rsph17029_1381 or MetaCyc_GHC8_1024_MONOMER | -
L-Valine:pyruvate aminotransferase | 3-methyl-2-oxobutanoate + L-alanine zwitterion <=> L-valine zwitterion + pyruvate | intracellular | 2.6.1.66 | Rsph17029_0891 or Rsph17029_2801 or Rsph17029_2876 | -
pyruvate:2-oxobutanoate acetaldehydetransferase (decarboxylating) | H(+) + 2-oxobutanoate + pyruvate <=> (S)-2-hydroxy-2-ethyl-3-oxobutanoate + CO(2) | intracellular | 2.2.1.6, 4.1.3.18 | Rsph17029_1293 or Rsph17029_1294 or Rsph17029_3892 or MetaCyc_GHC8_1315_MONOMER or MetaCyc_GHC8_1314_MONOMER | -
(S)-2-Aceto-2-hydroxybutanoate:NADP+ oxidoreductase (isomerizing) | (S)-2-hydroxy-2-ethyl-3-oxobutanoate <=> (R)-3-hydroxy-3-methyl-2-oxopentanoate | intracellular | 1.1.1.86, 5.4.99.3 | Rsph17029_0514 | -
pyruvate:pyruvate acetaldehydetransferase (decarboxylating) | H(+) + 2 pyruvate <=> CO(2) + 2-acetyllactate | intracellular | 2.2.1.6, 4.1.3.18 | Rsph17029_1293 or Rsph17029_1294 or Rsph17029_3892 or MetaCyc_GHC8_1315_MONOMER or MetaCyc_GHC8_1314_MONOMER | -
2-Acetolactate methylmutase | 3-hydroxy-3-methyl-2-oxobutanoate <=> 2-acetyllactate | intracellular | 1.1.1.86, 5.4.99.3 | Rsph17029_0514 | -
R01652 | H(+) + (2S)-2-isopropyl-3-oxosuccinate(2-) <=> CO(2) + 4-methyl-2-oxopentanoate | intracellular | 1.1.1.85 | Rsph17029_2518 | -
L-Valine:NAD+ oxidoreductase(deaminating) | H(+) + NADH(2-) + NH4(+) + 3-methyl-2-oxobutanoate <=> L-valine zwitterion + H2O + NAD(+) | intracellular | 1.4.1.23, 1.4.1.9 | Rsph17029_0891 or Rsph17029_2801 or Rsph17029_2876 | -
L-Isoleucine:NAD+ oxidoreductase(deaminating) | H2O + L-isoleucine zwitterion + NAD(+) <=> H(+) + NADH(2-) + NH4(+) + (S)-3-methyl-2-oxovalerate | intracellular | 1.4.1.9 | Rsph17029_0891 or Rsph17029_2801 or Rsph17029_2876 | -
L-threonine ammonia-lyase (2-oxobutanoate-forming) | NH4(+) + 2-oxobutanoate <=> L-threonine zwitterion | intracellular | 4.3.1.19 | Rsph17029_0926 or Rsph17029_2872 or MetaCyc_GHC8_2916_MONOMER | -
(R)-2-Methylmalate hydro-lyase | H2O + citraconate(2-) <=> D-citramalate(2-) | intracellular | 4.2.1.35 | Rsph17029_2521 or Rsph17029_2523 | -

Genes: Rsph17029_0926, Rsph17029_2872, MetaCyc_GHC8_2916_MONOMER, Rsph17029_0891, Rsph17029_2801, Rsph17029_2876, MetaCyc_GHC8_2919_MONOMER, MetaCyc_GHC8_2844_MONOMER, Rsph17029_2521, Rsph17029_2523, Rsph17029_2518, Rsph17029_0514, MetaCyc_GHC8_2561_MONOMER, MetaCyc_GHC8_2563_MONOMER, MetaCyc_GHC8_2558_MONOMER, Rsph17029_1005, Rsph17029_1381, MetaCyc_GHC8_1024_MONOMER, Rsph17029_1810, Rsph17029_3617, Rsph17029_3801, MetaCyc_GHC8_3678_MONOMER, MetaCyc_GHC8_3868_MONOMER, MetaCyc_GHC8_1840_MONOMER, Rsph17029_1293, Rsph17029_1294, Rsph17029_3892, MetaCyc_GHC8_1315_MONOMER, MetaCyc_GHC8_1314_MONOMER

Subsystem: Valine, leucine and isoleucine biosynthesis